Pathway: Sulfur cycle - Paraburkholderia sp. PGU19
KEGG pathway papg01320
Organism: Paraburkholderia sp. PGU19 (Prokaryotes > Bacteria > Betaproteobacteria > Burkholderiales)
Genes are placed on KEGG's reference pathway by orthology. The organism may not use every step.
Only part of this genome's gene assignments is listed here.
Class: Pathway map

## Reactions
  Sulfate => Adenylyl sulfate. ATP + Sulfate <=> Diphosphate + Adenylyl sulfate (R00529, EC 2.7.7.4). Catalysed by sulfate adenylyltransferase subunit 2: cysD-1 (PPGU19_024860).
  Sulfite => Hydrogen sulfide. Hydrogen sulfide + 3 NADP+ + 3 H2O <=> Sulfite + 3 NADPH + 3 H+ (R00858, EC 1.8.1.2). Catalysed by sulfite reductase (NADPH) hemoprotein beta-component: cysI (PPGU19_024890).
